One subsystem of Oscillatoria-nigro-viridis (paromita98/RECONSTRUCTION-OF-GENOME-SCALE-METABOLIC-MODEL), a genome-scale metabolic model of an organism or community that the file does not name: 7 reactions and 2 genes.

reaction | equation | compartment | EC | gene rule | PMID
7,8-dihydropteroate:L-glutamate ligase (ADP-forming) | ATP + L-Glutamate + Dihydropteroate -> Phosphate + H+ + ADP + Dihydrofolate | cytosol | 6.3.2.12 | NC_019729_1_3602541_3603788 | -
Tetrahydrofolate:L-glutamate gamma-ligase (ADP-forming) | ATP + L-Glutamate + Tetrahydrofolate -> Phosphate + H+ + ADP + THF-L-glutamate | cytosol | 6.3.2.17 | - | -
Formate:tetrahydrofolate ligase (ADP-forming) | ATP + Formate + Tetrahydrofolate -> Phosphate + ADP + 10-Formyltetrahydrofolate | cytosol | 6.3.4.3 | - | -
10-Formyltetrahydrofolate:L-glutamate ligase (ADP-forming) | ATP + L-Glutamate + 10-Formyltetrahydrofolate -> Phosphate + H+ + ADP + 10-Formyl-THF-L-glutamate | cytosol | 6.3.2.12 | NC_019729_1_3602541_3603788 | -
10-Formyltetrahydrofolyl L-glutamate:L-glutamate gamma-ligase (ADP-forming) | ATP + L-Glutamate + 10-Formyl-THF-L-glutamate -> Phosphate + H+ + ADP + 10-Formyl-THF-polyglutamate | cytosol | 6.3.2.17 | - | -
5,10-Methylenetetrahydrofolate:glycine hydroxymethyltransferase | H2O + Glycine + 5-10-Methylenetetrahydrofolate <-> L-Serine + Tetrahydrofolate | cytosol | 2.1.2.1 | NC_019729_1_2771747_2773027 | -
5,10-methylenetetrahydromethanopterin:glycine hydroxymethyltransferase | L-Serine + H4MPT -> H2O + Glycine + 5,10-Methylenetetrahydromethanopterin | cytosol | 2.1.2.1 | NC_019729_1_2771747_2773027 | - Closed in the default model.

Genes: NC_019729_1_2771747_2773027, NC_019729_1_3602541_3603788

Subsystem: folate polyglutamylation